Glycolysis / Gluconeogenesis in Komagataella pastoris
Subsystem of Pichia pastoris (opencobra/cobratoolbox), a genome-scale metabolic model of Komagataella pastoris. It holds 13 reactions and 20 genes.

reaction | equation | compartment | EC | gene rule | PMID
r891: 2-phospho-D-glycerate hydro-lyase (phosphoenolpyruvate-forming) | 2-Phospho-D-glycerate_C3H7O7P <=> H2O_H2O + Phosphoenolpyruvate_C3H5O6P | cytoplasm | - | PAS_chr3_0082 | -
r576: ATP:pyruvate 2-O-phosphotransferase | ADP_C10H15N5O10P2 + Phosphoenolpyruvate_C3H5O6P => ATP_C10H16N5O13P3 + Pyruvate_C3H4O3 | cytoplasm | - | PAS_chr2-1_0769 | -
r552: ATP:alpha-D-glucose 6-phosphotransferase | ATP_C10H16N5O13P3 [cytoplasm] + alpha-D-Glucose_C6H12O6 [extracellular] => ADP_C10H15N5O10P2 [cytoplasm] + alpha-D-Glucose 6-phosphate_C6H13O9P [cytoplasm] | several | - | PAS_chr3_1192 or PAS_chr4_0624 or PAS_chr1-4_0447 or PAS_chr1-4_0561 | -
r596: ATP:3-phospho-D-glycerate 1-phosphotransferase | ATP_C10H16N5O13P3 + 3-Phospho-D-glycerate_C3H7O7P <=> ADP_C10H15N5O10P2 + 3-Phospho-D-glyceroyl phosphate_C3H8O10P2 | cytoplasm | - | PAS_chr1-4_0292 | -
r146: D-glyceraldehyde-3-phosphate:NAD+ oxidoreductase (phosphorylating) | Orthophosphate_H3PO4 + D-Glyceraldehyde 3-phosphate_C3H7O6P + NAD+_C21H28N7O14P2 <=> 3-Phospho-D-glyceroyl phosphate_C3H8O10P2 + NADH_C21H29N7O14P2 + H+_H | cytoplasm | - | PAS_chr2-1_0437 | -
r736: D-Glucose-6-phosphate phosphohydrolase | alpha-D-Glucose 6-phosphate_C6H13O9P + H2O_H2O => alpha-D-Glucose_C6H12O6 + Orthophosphate_H3PO4 | cytoplasm | - | - | -
r975: D-Glucose 1-epimerase | alpha-D-Glucose_C6H12O6 <=> beta-D-Glucose_C6H12O6 | cytoplasm | - | - | -
r984: beta-D-Glucose 6-phosphate ketol-isomerase | alpha-D-Glucose 6-phosphate_C6H13O9P <=> beta-D-Fructose 6-phosphate_C6H13O9P | cytoplasm | - | PAS_chr3_0456 | -
r557: ATP:D-fructose-6-phosphate 1-phosphotransferase | ATP_C10H16N5O13P3 + beta-D-Fructose 6-phosphate_C6H13O9P => ADP_C10H15N5O10P2 + beta-D-Fructose 1,6-bisphosphate_C6H14O12P2 | cytoplasm | - | PAS_chr1-4_0047 and PAS_chr2-1_0402 and PAS_chr4_0308 | -
r706: beta-D-Fructose 1,6-bisphosphate 1-phosphohydrolase | H2O_H2O + beta-D-Fructose 1,6-bisphosphate_C6H14O12P2 => Orthophosphate_H3PO4 + beta-D-Fructose 6-phosphate_C6H13O9P | cytoplasm | - | PAS_chr3_0868 | -
r872: beta-D-fructose-1,6-bisphosphate D-glyceraldehyde-3-phosphate-lyase | beta-D-Fructose 1,6-bisphosphate_C6H14O12P2 <=> Glycerone phosphate_C3H7O6P + D-Glyceraldehyde 3-phosphate_C3H7O6P | cytoplasm | - | PAS_chr1-1_0072 or PAS_chr1-1_0319 | -
r978: D-glyceraldehyde-3-phosphate aldose-ketose-isomerase | D-Glyceraldehyde 3-phosphate_C3H7O6P <=> Glycerone phosphate_C3H7O6P | cytoplasm | - | PAS_chr3_0951 | -
r988: 2-Phospho-D-glycerate 2,3-phosphomutase | 2-Phospho-D-glycerate_C3H7O7P <=> 3-Phospho-D-glycerate_C3H7O7P | cytoplasm | - | PAS_chr3_0826 or PAS_chr1-1_0427 or PAS_chr2-2_0177 or PAS_chr3_0693 | -